mCADRE_iMiceBrain (BaloniLab/iMiceBrain): Alanine and aspartate metabolism
Organism: Mus musculus
5 reactions and 5 genes.

reaction | equation | compartment | EC | gene rule | PMID
Argininosuccinate synthase | ATP + L-Aspartate + L-Citrulline → H+ + AMP + Diphosphate + L-Arginosuccinic Acid | cytoplasm | 6.3.4.5 | Ass1 | -
Argininosuccinate lyase | L-Arginosuccinic Acid ⇌ Fumarate + L-Arginine | cytoplasm | 4.3.2.1 | Asl | -
Asparagine synthase (glutamine-hydrolysing) | H2O + ATP + L-Aspartate + L-Glutamine → H+ + L-Glutamate + AMP + Diphosphate + L-Asparagine | cytoplasm | 6.3.5.4 | Asns | -
Aspartate transaminase | 2-Oxoglutarate + L-Aspartate ⇌ L-Glutamate + Oxaloacetate | cytoplasm | 2.6.1.1 | Got1 | -
D-aspartate oxidase, peroxisomal | Oxygen + H2O + D-Aspartate → Hydrogen Peroxide + Ammonium + Oxaloacetate | peroxisome | 1.4.3.1, 1.4.3.15 | Ddo | -

Genes: Ass1, Asns, Ddo, Got1, Asl